Glycerophospholipid metabolism in Escherichia coli O157 H7 str H093800014 (part 1 of 2)
Subsystem of AGORA2 Escherichia coli O157 H7 str H093800014, a genome-scale metabolic model of Escherichia coli O157 H7 str H093800014, version 2.01. It holds 190 reactions and 31 genes.

reaction | equation | compartment | EC | gene rule | PMID
14-methyl-hexa-decanoyl-ACP[acyl-carrier-protein] transferase | 14-methyl-hexa-decanoyl-ACP + CoA <-> acyl carrier protein + fa12coa,Anteiso-C17:0 CoA Anteisoheptadecanoyl-CoA | cytosol | 2.3.1.180 | QZ19_RS16575 or QZ19_RS30260 or QZ19_RS18055 | -
2-methylbutanoyl-CoA[acyl-carrier-protein] transferase | 2-methylbutanoyl-CoA(4-) + acyl carrier protein <-> 2-methylbutanoyl-ACP,2-methylbutyryl-ACP + CoA | cytosol | 2.3.1.180 | QZ19_RS30260 or QZ19_RS18055 or QZ19_RS16575 | -
12-methyl-tetra-decanoyl-ACP[acyl-carrier-protein] transferase | 12-methyl-tetra-decanoyl-ACP + CoA <-> acyl carrier protein + fa4coa,Anteiso-C15:0 CoA Anteisopentadecanoyl-CoA | cytosol | 2.3.1.180 | QZ19_RS16575 or QZ19_RS18055 or QZ19_RS30260 | -
2-methylpropionyl-CoA[acyl-carrier-protein] transferase | acyl carrier protein + isobutyryl-CoA(4-) <-> 2-methylpropionyl-ACP,isobutyryl-ACP + CoA | cytosol | 2.3.1.180 | QZ19_RS18055 or QZ19_RS30260 or QZ19_RS16575 | -
14-methyl-pentadecanoyl-ACP[acyl-carrier-protein] transferase | 14-methyl-pentadecanoyl-ACP + CoA <-> acyl carrier protein + fa6coa,Iso-C16:0 CoA Isohexadecanoyl-CoA | cytosol | 2.3.1.180 | QZ19_RS16575 or QZ19_RS18055 or QZ19_RS30260 | -
15-methyl-hexa-decanoyl-ACP[acyl-carrier-protein] transferase | 15-methyl-hexa-decanoyl-ACP + CoA <-> acyl carrier protein + fa11coa, Iso-C17:0 CoA Isoheptadecanoyl-CoA | cytosol | 2.3.1.180 | QZ19_RS16575 or QZ19_RS30260 or QZ19_RS18055 | -
13-methyl-tetra-decanoyl-ACP[acyl-carrier-protein] transferase | 13-methyl-tetra-decanoyl-ACP + CoA <-> acyl carrier protein + fa3coa,Iso-C15:0 CoA Isopentadecanoyl-CoA | cytosol | 2.3.1.180 | QZ19_RS30260 or QZ19_RS18055 or QZ19_RS16575 | -
12-methyl-tridecanoyl-ACP[acyl-carrier-protein] transferase | 12-methyl-tridecanoyl-ACP + CoA <-> acyl carrier protein + fa1coa,Iso-C14:0 CoA Isotetradecanoyl-CoA | cytosol | 2.3.1.180 | QZ19_RS16575 or QZ19_RS30260 or QZ19_RS18055 | -
3-methylbutanoyl-CoA[acyl-carrier-protein] transferase | acyl carrier protein + Isovaleryl-CoA <-> 3-methylbutanoyl-ACP,isovaleryl-ACP + CoA | cytosol | 2.3.1.180 | QZ19_RS18055 or QZ19_RS30260 or QZ19_RS16575 | -
hexadecanoyl-ACP[acyl-carrier-protein] transferase | CoA + Palmitoyl-ACP (n-C16:0ACP) <-> acyl carrier protein + Palmitoyl-CoA (n-C16:0CoA) | cytosol | 2.3.1.180 | QZ19_RS30260 or QZ19_RS18055 or QZ19_RS16575 | -
stearyl-ACP[acyl-carrier-protein] transferase | CoA + Octadecanoyl-ACP (n-C18:0ACP) <-> acyl carrier protein + Stearoyl-CoA (n-C18:0CoA) | cytosol | 2.3.1.180 | QZ19_RS16575 or QZ19_RS30260 or QZ19_RS18055 | -
tetradecanoyl-ACP[acyl-carrier-protein] transferase | CoA + Myristoyl-ACP (n-C14:0ACP) <-> acyl carrier protein + Tetradecanoyl-CoA (n-C14:0CoA) | cytosol | 2.3.1.180 | QZ19_RS30260 or QZ19_RS18055 or QZ19_RS16575 | -
myristoyl-1-acylglycerol-3-phosphate O-acyltransferase | 1-tetradecanoyl-sn-glycerol 3-phosphate + Tetradecanoyl-CoA (n-C14:0CoA) -> CoA + 1,2-ditetradecanoyl-sn-glycerol 3-phosphate | cytosol | 2.3.1.51 | QZ19_RS16855 | -
CDP-diacylglycerol synthetase (n-C14:0) | CTP + H+ + 1,2-ditetradecanoyl-sn-glycerol 3-phosphate -> CDP-1,2-ditetradecanoylglycerol + Diphosphate | cytosol | 2.7.7.41 | QZ19_RS01400 or QZ19_RS10920 | -
CDP-Diacylglycerol pyrophostatase (n-C14:0) | CDP-1,2-ditetradecanoylglycerol + H2O -> CMP + 2 H+ + 1,2-ditetradecanoyl-sn-glycerol 3-phosphate | cytosol | 3.6.1.26 | QZ19_RS18630 | -
Phosphatidylglycerol synthase (n-C14:0) | CDP-1,2-ditetradecanoylglycerol + Glycerol 3-phosphate -> CMP + H+ + Phosphatidylglycerophosphate (ditetradecanoyl, n-C14:0) | cytosol | 2.7.8.5 | QZ19_RS24195 or QZ19_RS10915 | -
phosphatidylglycerol phosphate phosphatase (n-C14:0) | H2O + Phosphatidylglycerophosphate (ditetradecanoyl, n-C14:0) -> Phosphatidylglycerol (ditetradecanoyl, n-C14:0) + phosphate | cytosol | 3.1.3.27 | QZ19_RS05100 or QZ19_RS10435 | -
myristoyl-cardiolipin synthase | 2 Phosphatidylglycerol (ditetradecanoyl, n-C14:0) <-> cardiolipin (tetratetradecanoyl, n-C14:0) + Glycerol | cytosol | 2.7.8.- | QZ19_RS08260 or QZ19_RS19915 | -
palmitoyl-cardiolipin synthase | 2 Phosphatidylglycerol (dihexadecanoyl, n-C16:0) <-> cardiolipin (tetrahexadecanoyl, n-C16:0) + Glycerol | cytosol | 2.7.8.- | QZ19_RS08260 or QZ19_RS19915 | -
stearoyl-cardiolipin synthase | 2 Phosphatidylglycerol (dioctadecanoyl, n-C18:0) <-> cardiolipin (tetraoctadecanoyl, n-C18:0) + Glycerol | cytosol | 2.7.8.- | QZ19_RS08260 or QZ19_RS19915 | -
anteisopentadecanoyl-cardiolipin synthase | 2 Phosphatidylglycerol (12-methyl-tetradecanoyl, anteiso-C15) <-> cardiolipin (12-methyl-tetradecanoyl, anteiso-C15) + Glycerol | cytosol | 2.7.8.- | QZ19_RS08260 or QZ19_RS19915 | -
anteisoheptadecanoyl-cardiolipin synthase | 2 Phosphatidylglycerol (14-methyl-hexadecanoyl, anteiso-C17) <-> cardiolipin (14-methyl-hexadecanoyl, anteiso-C17) + Glycerol | cytosol | 2.7.8.- | QZ19_RS08260 or QZ19_RS19915 | -
isotetradecanoyl-cardiolipin synthase | 2 Phosphatidylglycerol (12-methyltridecanoyl, iso-C14) <-> cardiolipin (12-methyl-tridecanoyl, iso-C14) + Glycerol | cytosol | 2.7.8.- | QZ19_RS19915 or QZ19_RS08260 | -
isopentadecanoyl-cardiolipin synthase | 2 Phosphatidylglycerol (13-methyltetradecanoyl, iso-C15) <-> cardiolipin (13-methyl-tetradecanoyl, iso-C15) + Glycerol | cytosol | 2.7.8.- | QZ19_RS19915 or QZ19_RS08260 | -
isohexadecanoyl-cardiolipin synthase | 2 Phosphatidylglycerol (14-methylpentadecanoyl, iso-C16) <-> cardiolipin (14-methyl-pentadecanoyl, iso-C16) + Glycerol | cytosol | 2.7.8.- | QZ19_RS19915 or QZ19_RS08260 | -
isoheptadecanoyl-cardiolipin synthase | 2 Phosphatidylglycerol (15-methyl-hexadecanoyl, iso-C17) <-> cardiolipin (15-methyl-hexadecanoyl, iso-C17) + Glycerol | cytosol | 2.7.8.- | QZ19_RS08260 or QZ19_RS19915 | -
Glycerol dehydrogenase | Glycerol + NAD+ -> glycerone + H+ + NADH | cytosol | 1.1.1.6 | QZ19_RS22740 or QZ19_RS13760 | -
Glycerol Kinase | ATP + Glycerol -> ADP + Glycerol 3-phosphate + H+ | cytosol | 2.7.1.30 | QZ19_RS18670 | -
glycerol-3-phosphate acyltransferase (C12:0) | Dodecanoyl-ACP (n-C12:0ACP) + Glycerol 3-phosphate -> 1-acyl-sn-glycerol 3-phosphate(2-) + acyl carrier protein | cytosol | 2.3.1.15 | QZ19_RS20600 or (QZ19_RS17065 and QZ19_RS18045) | -
1-tetradecanoyl-sn-glycerol 3-phosphate O-acyltransferase (n-C12:0) | 1-acyl-sn-glycerol 3-phosphate(2-) + Dodecanoyl-ACP (n-C12:0ACP) -> acyl carrier protein + 1,2-didodecanoyl-sn-glycerol 3-phosphate | cytosol | 2.3.1.51 | QZ19_RS16855 | -
CDP-diacylglycerol synthetase (n-C12:0) | CTP + H+ + 1,2-didodecanoyl-sn-glycerol 3-phosphate -> CDP-1,2-didodecanoylglycerol + Diphosphate | cytosol | 2.7.7.41 | QZ19_RS01400 or QZ19_RS10920 | -
CDP-Diacylglycerol pyrophostatase (n-C12:0) | CDP-1,2-didodecanoylglycerol + H2O -> CMP + 2 H+ + 1,2-didodecanoyl-sn-glycerol 3-phosphate | cytosol | 3.6.1.26 | QZ19_RS18630 | -
Phosphatidylglycerol synthase (n-C12:0) | CDP-1,2-didodecanoylglycerol + Glycerol 3-phosphate -> CMP + H+ + Phosphatidylglycerophosphate (didodecanoyl, n-C12:0) | cytosol | 2.7.8.5 | QZ19_RS24195 or QZ19_RS10915 | -
phosphatidylglycerol phosphate phosphatase (n-C14:0) | H2O + Phosphatidylglycerophosphate (didodecanoyl, n-C12:0) -> Phosphatidylglycerol (didodecanoyl, n-C12:0) + phosphate | cytosol | 3.1.3.27 | QZ19_RS05100 or QZ19_RS10435 | -
Phosphatidylserine syntase (n-C12:0) | CDP-1,2-didodecanoylglycerol + L-serine -> CMP + H+ + phosphatidylserine (didodecanoyl, n-C12:0) | cytosol | 2.7.8.8 | QZ19_RS09350 | -
Phosphatidylserine decarboxylase (n-C12:0) | H+ + phosphatidylserine (didodecanoyl, n-C12:0) -> CO2 + phosphatidylethanolamine (didodecanoyl, n-C12:0) | cytosol | 4.1.1.65 | QZ19_RS03660 | -
Lysophospholipase L1 (2-acylglycerophosphotidate, n-C12:0) | 1-acyl-sn-glycerol 3-phosphate(2-) + H2O -> laurate + Glycerol 3-phosphate + H+ | cytosol | 3.1.1.5 | QZ19_RS20805 | -
glycerol-3-phosphate acyltransferase (C14:0) | Glycerol 3-phosphate + Myristoyl-ACP (n-C14:0ACP) -> 1-tetradecanoyl-sn-glycerol 3-phosphate + acyl carrier protein | cytosol | 2.3.1.15 | QZ19_RS20600 or (QZ19_RS17065 and QZ19_RS18045) | -
1-tetradecanoyl-sn-glycerol 3-phosphate O-acyltransferase (n-C14:0) | 1-tetradecanoyl-sn-glycerol 3-phosphate + Myristoyl-ACP (n-C14:0ACP) -> acyl carrier protein + 1,2-ditetradecanoyl-sn-glycerol 3-phosphate | cytosol | 2.3.1.51 | QZ19_RS16855 | -
Lysophospholipase L1 (2-acylglycerophosphotidate, n-C14:0) | 1-tetradecanoyl-sn-glycerol 3-phosphate + H2O -> Glycerol 3-phosphate + H+ + tetradecanoate (n-C14:0) | cytosol | 3.1.1.5 | QZ19_RS20805 | -
glycerol-3-phosphate acyltransferase (C14:1) | Glycerol 3-phosphate + cis-tetradec-7-enoyl-[acyl-carrier protein] (n-C14:1) -> 1-tetradec-7-enoyl-sn-glycerol 3-phosphate + acyl carrier protein | cytosol | 2.3.1.15 | QZ19_RS20600 or (QZ19_RS17065 and QZ19_RS18045) | -
1-tetradec-7-enoyl-sn-glycerol 3-phosphate O-acyltransferase (n-C14:1) | 1-tetradec-7-enoyl-sn-glycerol 3-phosphate + cis-tetradec-7-enoyl-[acyl-carrier protein] (n-C14:1) -> acyl carrier protein + 1,2-ditetradec-7-enoyl-sn-glycerol 3-phosphate | cytosol | 2.3.1.51 | QZ19_RS16855 | -
CDP-diacylglycerol synthetase (n-C14:1) | CTP + H+ + 1,2-ditetradec-7-enoyl-sn-glycerol 3-phosphate -> CDP-1,2-ditetradec-7-enoylglycerol + Diphosphate | cytosol | 2.7.7.41 | QZ19_RS01400 or QZ19_RS10920 | -
CDP-Diacylglycerol pyrophostatase (n-C14:1) | CDP-1,2-ditetradec-7-enoylglycerol + H2O -> CMP + 2 H+ + 1,2-ditetradec-7-enoyl-sn-glycerol 3-phosphate | cytosol | 3.6.1.26 | QZ19_RS18630 | -
Phosphatidylglycerol synthase (n-C14:1) | CDP-1,2-ditetradec-7-enoylglycerol + Glycerol 3-phosphate -> CMP + H+ + Phosphatidylglycerophosphate (ditetradec-7-enoyl, n-C14:1) | cytosol | 2.7.8.5 | QZ19_RS10915 or QZ19_RS24195 | -
phosphatidylglycerol phosphate phosphatase (n-C14:1) | H2O + Phosphatidylglycerophosphate (ditetradec-7-enoyl, n-C14:1) -> Phosphatidylglycerol (ditetradec-7-enoyl, n-C14:1) + phosphate | cytosol | 3.1.3.27 | QZ19_RS05100 or QZ19_RS10435 | -
Phosphatidylserine syntase (n-C14:1) | CDP-1,2-ditetradec-7-enoylglycerol + L-serine -> CMP + H+ + phosphatidylserine (ditetradec-7-enoyl, n-C14:1) | cytosol | 2.7.8.8 | QZ19_RS09350 | -
Phosphatidylserine decarboxylase (n-C14:1) | H+ + phosphatidylserine (ditetradec-7-enoyl, n-C14:1) -> CO2 + phosphatidylethanolamine (ditetradec-7-enoyl, n-C14:1) | cytosol | 4.1.1.65 | QZ19_RS03660 | -
Lysophospholipase L1 (2-acylglycerophosphotidate, n-C14:1) | 1-tetradec-7-enoyl-sn-glycerol 3-phosphate + H2O -> Glycerol 3-phosphate + H+ + tetradecenoate (n-C14:1) | cytosol | 3.1.1.5 | QZ19_RS20805 | -
glycerol-3-phosphate acyltransferase (C16:0) | Glycerol 3-phosphate + Palmitoyl-ACP (n-C16:0ACP) -> 1-hexadecanoyl-sn-glycerol 3-phosphate + acyl carrier protein | cytosol | 2.3.1.15 | QZ19_RS20600 or (QZ19_RS18045 and QZ19_RS17065) | -
palmitoyl-1-acylglycerol-3-phosphate O-acyltransferase | 1-hexadecanoyl-sn-glycerol 3-phosphate + Palmitoyl-CoA (n-C16:0CoA) -> CoA + 1,2-dihexadecanoyl-sn-glycerol 3-phosphate | cytosol | 2.3.1.51 | QZ19_RS16855 | -
CDP-diacylglycerol synthetase (n-C16:0) | CTP + H+ + 1,2-dihexadecanoyl-sn-glycerol 3-phosphate -> CDP-1,2-dihexadecanoylglycerol + Diphosphate | cytosol | 2.7.7.41 | QZ19_RS10920 or QZ19_RS01400 | -
CDP-Diacylglycerol pyrophostatase (n-C16:0) | CDP-1,2-dihexadecanoylglycerol + H2O -> CMP + 2 H+ + 1,2-dihexadecanoyl-sn-glycerol 3-phosphate | cytosol | 3.6.1.26 | QZ19_RS18630 | -
Phosphatidylglycerol synthase (n-C16:0) | CDP-1,2-dihexadecanoylglycerol + Glycerol 3-phosphate -> CMP + H+ + Phosphatidylglycerophosphate (dihexadecanoyl, n-C16:0) | cytosol | 2.7.8.5 | QZ19_RS24195 or QZ19_RS10915 | -
phosphatidylglycerol phosphate phosphatase (n-C16:0) | H2O + Phosphatidylglycerophosphate (dihexadecanoyl, n-C16:0) -> Phosphatidylglycerol (dihexadecanoyl, n-C16:0) + phosphate | cytosol | 3.1.3.27 | QZ19_RS05100 or QZ19_RS10435 | -
Phosphatidylserine syntase (n-C16:0) | CDP-1,2-dihexadecanoylglycerol + L-serine -> CMP + H+ + phosphatidylserine (dihexadecanoyl, n-C16:0) | cytosol | 2.7.8.8 | QZ19_RS09350 | -
Phosphatidylserine decarboxylase (n-C16:0) | H+ + phosphatidylserine (dihexadecanoyl, n-C16:0) -> CO2 + phosphatidylethanolamine (dihexadecanoyl, n-C16:0) | cytosol | 4.1.1.65 | QZ19_RS03660 | -
1-hexadecanoyl-sn-glycerol 3-phosphate O-acyltransferase (n-C16:0) | 1-hexadecanoyl-sn-glycerol 3-phosphate + Palmitoyl-ACP (n-C16:0ACP) -> acyl carrier protein + 1,2-dihexadecanoyl-sn-glycerol 3-phosphate | cytosol | 2.3.1.51 | QZ19_RS16855 | -
Lysophospholipase L1 (2-acylglycerophosphotidate, n-C16:0) | 1-hexadecanoyl-sn-glycerol 3-phosphate + H2O -> Glycerol 3-phosphate + H+ + Hexadecanoate (n-C16:0) | cytosol | 3.1.1.5 | QZ19_RS20805 | -
glycerol-3-phosphate acyltransferase (C16:1) | Glycerol 3-phosphate + cis-hexadec-9-enoyl-[acyl-carrier protein] (n-C16:1) -> 1-hexadec-9-enoyl-sn-glycerol 3-phosphate + acyl carrier protein | cytosol | 2.3.1.15 | QZ19_RS20600 or (QZ19_RS18045 and QZ19_RS17065) | -
1-hexadec-7-enoyl-sn-glycerol 3-phosphate O-acyltransferase (n-C16:1) | 1-hexadec-9-enoyl-sn-glycerol 3-phosphate + cis-hexadec-9-enoyl-[acyl-carrier protein] (n-C16:1) -> acyl carrier protein + 1,2-dihexadec-9-enoyl-sn-glycerol 3-phosphate | cytosol | 2.3.1.51 | QZ19_RS16855 | -
CDP-diacylglycerol synthetase (n-C16:1) | CTP + H+ + 1,2-dihexadec-9-enoyl-sn-glycerol 3-phosphate -> CDP-1,2-dihexadec-9-enoylglycerol + Diphosphate | cytosol | 2.7.7.41 | QZ19_RS10920 or QZ19_RS01400 | -
CDP-Diacylglycerol pyrophostatase (n-C16:1) | CDP-1,2-dihexadec-9-enoylglycerol + H2O -> CMP + 2 H+ + 1,2-dihexadec-9-enoyl-sn-glycerol 3-phosphate | cytosol | 3.6.1.26 | QZ19_RS18630 | -
Phosphatidylglycerol synthase (n-C16:1) | CDP-1,2-dihexadec-9-enoylglycerol + Glycerol 3-phosphate -> CMP + H+ + Phosphatidylglycerophosphate (dihexadec-9-enoyl, n-C16:1) | cytosol | 2.7.8.5 | QZ19_RS24195 or QZ19_RS10915 | -
phosphatidylglycerol phosphate phosphatase (n-C16:1) | H2O + Phosphatidylglycerophosphate (dihexadec-9-enoyl, n-C16:1) -> Phosphatidylglycerol (dihexadec-9-enoyl, n-C16:1) + phosphate | cytosol | 3.1.3.27 | QZ19_RS05100 or QZ19_RS10435 | -
Phosphatidylserine syntase (n-C16:1) | CDP-1,2-dihexadec-9-enoylglycerol + L-serine -> CMP + H+ + phosphatidylserine (dihexadec-9-enoyl, n-C16:1) | cytosol | 2.7.8.8 | QZ19_RS09350 | -
Phosphatidylserine decarboxylase (n-C16:1) | H+ + phosphatidylserine (dihexadec-9-enoyl, n-C16:1) -> CO2 + phosphatidylethanolamine (dihexadec-9enoyl, n-C16:1) | cytosol | 4.1.1.65 | QZ19_RS03660 | -
Lysophospholipase L1 (2-acylglycerophosphotidate, n-C16:1) | 1-hexadec-9-enoyl-sn-glycerol 3-phosphate + H2O -> Glycerol 3-phosphate + H+ + Hexadecenoate (n-C16:1) | cytosol | 3.1.1.5 | QZ19_RS20805 | -
glycerol-3-phosphate acyltransferase (C18:0) | Glycerol 3-phosphate + Octadecanoyl-ACP (n-C18:0ACP) -> 1-octadecanoyl-sn-glycerol 3-phosphate + acyl carrier protein | cytosol | 2.3.1.15 | QZ19_RS20600 or (QZ19_RS17065 and QZ19_RS18045) | -
stearoyl-1-acylglycerol-3-phosphate O-acyltransferase | 1-octadecanoyl-sn-glycerol 3-phosphate + Stearoyl-CoA (n-C18:0CoA) -> CoA + 1,2-dioctadecanoyl-sn-glycerol 3-phosphate | cytosol | 2.3.1.51 | QZ19_RS16855 | -
CDP-diacylglycerol synthetase (n-C18:0) | CTP + H+ + 1,2-dioctadecanoyl-sn-glycerol 3-phosphate -> CDP-1,2-dioctadecanoylglycerol + Diphosphate | cytosol | 2.7.7.41 | QZ19_RS01400 or QZ19_RS10920 | -
CDP-Diacylglycerol pyrophostatase (n-C18:0) | CDP-1,2-dioctadecanoylglycerol + H2O -> CMP + 2 H+ + 1,2-dioctadecanoyl-sn-glycerol 3-phosphate | cytosol | 3.6.1.26 | QZ19_RS18630 | -
Phosphatidylglycerol synthase (n-C18:0) | CDP-1,2-dioctadecanoylglycerol + Glycerol 3-phosphate -> CMP + H+ + Phosphatidylglycerophosphate (dioctadecanoyl, n-C18:0) | cytosol | 2.7.8.5 | QZ19_RS24195 or QZ19_RS10915 | -
phosphatidylglycerol phosphate phosphatase (n-C18:0) | H2O + Phosphatidylglycerophosphate (dioctadecanoyl, n-C18:0) -> Phosphatidylglycerol (dioctadecanoyl, n-C18:0) + phosphate | cytosol | 3.1.3.27 | QZ19_RS05100 or QZ19_RS10435 | -
Phosphatidylserine syntase (n-C18:0) | CDP-1,2-dioctadecanoylglycerol + L-serine -> CMP + H+ + phosphatidylserine (dioctadecanoyl, n-C18:0) | cytosol | 2.7.8.8 | QZ19_RS09350 | -
Phosphatidylserine decarboxylase (n-C18:0) | H+ + phosphatidylserine (dioctadecanoyl, n-C18:0) -> CO2 + phosphatidylethanolamine (dioctadecanoyl, n-C18:0) | cytosol | 4.1.1.65 | QZ19_RS03660 | -
1-octadecanoyl-sn-glycerol 3-phosphate O-acyltransferase (n-C18:0) | 1-octadecanoyl-sn-glycerol 3-phosphate + Octadecanoyl-ACP (n-C18:0ACP) -> acyl carrier protein + 1,2-dioctadecanoyl-sn-glycerol 3-phosphate | cytosol | 2.3.1.51 | QZ19_RS16855 | -
Lysophospholipase L1 (2-acylglycerophosphotidate, n-C18:0) | 1-octadecanoyl-sn-glycerol 3-phosphate + H2O -> Glycerol 3-phosphate + H+ + octadecanoate (n-C18:0) | cytosol | 3.1.1.5 | QZ19_RS20805 | -
glycerol-3-phosphate acyltransferase (C18:1) | Glycerol 3-phosphate + cis-octadec-11-enoyl-[acyl-carrier protein] (n-C18:1) -> 1-octadec-11-enoyl-sn-glycerol 3-phosphate + acyl carrier protein | cytosol | 2.3.1.15 | QZ19_RS20600 or (QZ19_RS18045 and QZ19_RS17065) | -
1-octadec-7-enoyl-sn-glycerol 3-phosphate O-acyltransferase (n-C18:1) | 1-octadec-11-enoyl-sn-glycerol 3-phosphate + cis-octadec-11-enoyl-[acyl-carrier protein] (n-C18:1) -> acyl carrier protein + 1,2-dioctadec-11-enoyl-sn-glycerol 3-phosphate | cytosol | 2.3.1.51 | QZ19_RS16855 | -
CDP-diacylglycerol synthetase (n-C18:1) | CTP + H+ + 1,2-dioctadec-11-enoyl-sn-glycerol 3-phosphate -> CDP-1,2-dioctadec-11-enoylglycerol + Diphosphate | cytosol | 2.7.7.41 | QZ19_RS10920 or QZ19_RS01400 | -
CDP-Diacylglycerol pyrophostatase (n-C18:1) | CDP-1,2-dioctadec-11-enoylglycerol + H2O -> CMP + 2 H+ + 1,2-dioctadec-11-enoyl-sn-glycerol 3-phosphate | cytosol | 3.6.1.26 | QZ19_RS18630 | -
Phosphatidylglycerol synthase (n-C18:1) | CDP-1,2-dioctadec-11-enoylglycerol + Glycerol 3-phosphate -> CMP + H+ + Phosphatidylglycerophosphate (dioctadec-11-enoyl, n-C18:1) | cytosol | 2.7.8.5 | QZ19_RS10915 or QZ19_RS24195 | -
phosphatidylglycerol phosphate phosphatase (n-C18:1) | H2O + Phosphatidylglycerophosphate (dioctadec-11-enoyl, n-C18:1) -> Phosphatidylglycerol (dioctadec-11-enoyl, n-C18:1) + phosphate | cytosol | 3.1.3.27 | QZ19_RS05100 or QZ19_RS10435 | -
Phosphatidylserine syntase (n-C18:1) | CDP-1,2-dioctadec-11-enoylglycerol + L-serine -> CMP + H+ + phosphatidylserine (dioctadec-11-enoyl, n-C18:1) | cytosol | 2.7.8.8 | QZ19_RS09350 | -
Phosphatidylserine decarboxylase (n-C18:1) | H+ + phosphatidylserine (dioctadec-11-enoyl, n-C18:1) -> CO2 + phosphatidylethanolamine (dioctadec-11-enoyl, n-C18:1) | cytosol | 4.1.1.65 | QZ19_RS03660 | -
Lysophospholipase L1 (2-acylglycerophosphotidate, n-C18:1) | 1-octadec-11-enoyl-sn-glycerol 3-phosphate + H2O -> Glycerol 3-phosphate + H+ + octadecenoate (n-C18:1) | cytosol | 3.1.1.5 | QZ19_RS20805 | -
anteisopentadecanoyl-glycerol-3-phosphate O-acyltransferase | fa4coa,Anteiso-C15:0 CoA Anteisopentadecanoyl-CoA + Glycerol 3-phosphate + H+ -> 1-anteisopentadecanoyl-sn-glycerol 3-phosphate (12-methyl-tetradecanoyl, anteiso-C15) + CoA | cytosol | 2.3.1.15 | QZ19_RS20600 or (QZ19_RS18045 and QZ19_RS17065) | -
anteisopentadecanoyl-1-acylglycerol-3-phosphate O-acyltransferase | 1-anteisopentadecanoyl-sn-glycerol 3-phosphate (12-methyl-tetradecanoyl, anteiso-C15) + fa4coa,Anteiso-C15:0 CoA Anteisopentadecanoyl-CoA -> CoA + H+ + 1,2-dianteisopentadecanoyl-sn-glycerol 3-phosphate (12-methyl-tetradecanoyl, anteiso-C15) | cytosol | 2.3.1.51 | QZ19_RS16855 | -
anteisopentadecanoyl-phosphatidate cytidylyltransferase | CTP + H+ + 1,2-dianteisopentadecanoyl-sn-glycerol 3-phosphate (12-methyl-tetradecanoyl, anteiso-C15) -> CDP-1,2-dianteisopentadecanoylglycerol (12-methyl-tetradecanoyl, anteiso-C15) + Diphosphate | cytosol | 2.7.7.41 | QZ19_RS10920 or QZ19_RS01400 | -
anteisopentadecanoyl-CDPdiacylglycerolsn-glycerol-3-phosphate 3-phosphatidyltransferase | CDP-1,2-dianteisopentadecanoylglycerol (12-methyl-tetradecanoyl, anteiso-C15) + Glycerol 3-phosphate -> CMP + H+ + Phosphatidylglycerophosphate (12-methyl-tetradecanoyl, anteiso-C15) | cytosol | 2.7.8.5 | QZ19_RS24195 or QZ19_RS10915 | -
anteisopentadecanoyl-Phosphatidylglycerophosphate phosphohydrolase | H2O + Phosphatidylglycerophosphate (12-methyl-tetradecanoyl, anteiso-C15) -> Phosphatidylglycerol (12-methyl-tetradecanoyl, anteiso-C15) + phosphate | cytosol | 3.1.3.27 | QZ19_RS05100 or QZ19_RS10435 | -
anteisopentadecanoyl-CDPdiacylglycerol-serine O-phosphatidyltransferase | CDP-1,2-dianteisopentadecanoylglycerol (12-methyl-tetradecanoyl, anteiso-C15) + L-serine -> CMP + H+ + Phosphatidylserine (12-methyl-tetradecanoyl, anteiso-C15) | cytosol | 2.7.8.8 | QZ19_RS09350 | -
anteisopentadecanoyl-phosphatidylserine decarboxylase | H+ + Phosphatidylserine (12-methyl-tetradecanoyl, anteiso-C15) -> CO2 + Phosphatidylethanolamine (12-methyl-tetradecanoyl, anteiso-C15) | cytosol | 4.1.1.65 | QZ19_RS03660 | -
anteisoheptadecanoyl-glycerol-3-phosphate O-acyltransferase | fa12coa,Anteiso-C17:0 CoA Anteisoheptadecanoyl-CoA + Glycerol 3-phosphate -> 1-anteisoheptadecanoyl-sn-glycerol 3-phosphate (14-methyl-hexadecanoyl, anteiso-C17) + CoA | cytosol | 2.3.1.15 | QZ19_RS20600 or (QZ19_RS17065 and QZ19_RS18045) | -
anteisoheptadecanoyl-1-acylglycerol-3-phosphate O-acyltransferase | 1-anteisoheptadecanoyl-sn-glycerol 3-phosphate (14-methyl-hexadecanoyl, anteiso-C17) + fa12coa,Anteiso-C17:0 CoA Anteisoheptadecanoyl-CoA -> CoA + 1,2-dianteisoheptadecanoyl-sn-glycerol 3-phosphate (14-methyl-hexadecanoyl, anteiso-C17) | cytosol | 2.3.1.51 | QZ19_RS16855 | -
anteisoheptadecanoyl-phosphatidate cytidylyltransferase | CTP + H+ + 1,2-dianteisoheptadecanoyl-sn-glycerol 3-phosphate (14-methyl-hexadecanoyl, anteiso-C17) -> CDP-1,2-dianteisoheptadecanoylglycerol (14-methyl-hexadecanoyl, anteiso-C17) + Diphosphate | cytosol | 2.7.7.41 | QZ19_RS01400 or QZ19_RS10920 | -